Carbon fixation in Chlamydomonas reinhardtii
Subsystem of Model Exported from COBRA Toolbox (arendma/COMMIT), a genome-scale metabolic model of Chlamydomonas reinhardtii. It holds 35 reactions and 60 genes.

reaction | equation | compartment | EC | gene rule | PMID
ALAAT: alanine aminotransferase | 2-Oxoglutarate + L-Alanine ⇌ L-Glutamate + Pyruvate | cytosol | - | Cre10.g451950.t1.2 or Cre06.g284700.t1.2 | -
HCO3E: carbonic anhydrase | H+ + Bicarbonate ⇌ CO2 + H2O | cytosol | 4.2.1.1 | Cre13.g607350.t1.2 or Cre04.g223050.t1.2 or Cre04.g223100.t1.2 or Cre09.g405750.t1.1 | -
HCO3Em: carbonate dehydratase (HCO3 equilibration reaction), irreversible, mitochondrial | H+ + Bicarbonate ⇌ CO2 + H2O | mitochondria | 4.2.1.1 | Cre09.g415850.t1.2 or Cre12.g516450.t1.2 or Cre05.g248400.t1.2 or Cre05.g248450.t1.2 | -
FBA3hi: Sedoheptulose 1,7-bisphosphate D-glyceraldehyde-3-phosphate-lyase | Dihydroxyacetone phosphate + D-Erythrose 4-phosphate → Sedoheptulose 1,7-bisphosphate | chloroplast | 4.1.2, 4.1.2.13 | Cre01.g006950.t1.1 or Cre01.g006950.t2.1 or Cre02.g093450.t1.2 | -
SBP: sedoheptulose-bisphosphatase | H2O + Sedoheptulose 1,7-bisphosphate → Phosphate + Sedoheptulose 7-phosphate | chloroplast | 3.1.3.11, 3.1.3.37 | Cre03.g185550.t1.2 | -
TKT1h: transketolase 1 | alpha-D-Ribose 5-phosphate + D-Xylulose 5-phosphate ⇌ D-glyceraldehyde 3-phosphate + Sedoheptulose 7-phosphate | chloroplast | 2.2.1.1 | Cre02.g080200.t1.2 | -
TPIh: triosephosphate isomerase | Dihydroxyacetone phosphate ⇌ D-glyceraldehyde 3-phosphate | chloroplast | 5.3.1.1 | Cre01.g029300.t1.2 | -
TKT2h: transketolase 2 | D-Erythrose 4-phosphate + D-Xylulose 5-phosphate ⇌ beta-D-Fructose 6-phosphate + D-glyceraldehyde 3-phosphate | chloroplast | 2.2.1.1 | Cre02.g080200.t1.2 | -
GAPDH_nadp_hi: glyceraldehyde-3-phosphate dehydrogenase (NADP+) (phosphorylating) | 3-Phospho-D-glyceroyl phosphate + H+ + NADPH → D-glyceraldehyde 3-phosphate + NADP+ + Phosphate | chloroplast | 1.2.1.13, 1.2.1.59 | Cre01.g010900.t1.2 | -
HCO3Ehi: carbonate dehydratase (HCO3 equilibration reaction), irreversible, chloroplast | H+ + Bicarbonate → CO2 + H2O | chloroplast | 4.2.1.1 | Cre09.g415700.t1.2 or Cre12.g485050.t1.2 | -
MDH_nadp_hi: malate dehydrogenase (NADP+) | H+ + NADPH + Oxaloacetate → L-Malate + NADP+ | chloroplast | 1.1.1.299, 1.1.1.82 | Cre09.g410700.t1.2 | -
MDHC_nadp_hr: malate dehydrogenase (oxaloacetate decarboxylating) (NADP+) | L-Malate + NADP+ ⇌ CO2 + NADPH + Pyruvate | chloroplast | 1.1.1.40 | Cre14.g629700.t1.1 or Cre14.g629750.t1.1 or Cre14.g629750.t2.1 or Cre06.g251400.t1.2 or Cre14.g628650.t1.2 or Cre01.g022500.t1.2 | -
PPDKh: pyruvate phosphate dikinase | ATP + Phosphate + Pyruvate → AMP + 2 H+ + Phosphoenolpyruvate + Diphosphate | chloroplast | 2.7.9.1 | Cre10.g424750.t1.2 or Cre17.g734548.t1.1 | -
MDHh: malate dehydrogenase, chloroplast | H+ + NADH + Oxaloacetate ⇌ L-Malate + NAD+ | chloroplast | 1.1.1.299, 1.1.1.37 | Cre03.g194850.t1.2 or Cre09.g410700.t1.2 | -
ASPATm: aspartate aminotransferase, mitochondrial | 2-Oxoglutarate + L-Aspartate ⇌ L-Glutamate + Oxaloacetate | mitochondria | - | Cre02.g097900.t1.2 or Cre09.g387726.t1.1 or Cre06.g257950.t1.2 or Cre02.g147302.t1.1 | -
MDHm: malate dehydrogenase, mitochondrial | H+ + NADH + Oxaloacetate ⇌ L-Malate + NAD+ | mitochondria | 1.1.1.299, 1.1.1.37 | Cre02.g145800.t1.2 | -
MDHCm: malate dehydrogenase (decarboxylating) | L-Malate + NAD+ → CO2 + NADH + Pyruvate | mitochondria | - | Cre06.g268750.t1.2 | -
PPCKm: phosphoenolpyruvate carboxykinase, mitochondria | ATP + Oxaloacetate → ADP + CO2 + Phosphoenolpyruvate | mitochondria | 4.1.1.49 | Cre02.g141400.t1.2 | -
PYKm: pyruvate kinase, mitochondrial | ADP + H+ + Phosphoenolpyruvate → ATP + Pyruvate | mitochondria | 2.7.1.40 | Cre12.g533550.t1.1 or Cre10.g426292.t1.1 or Cre05.g234700.t1.1 or Cre03.g144847.t1.1 or Cre02.g147900.t1.1 or Cre02.g147900.t2.1 or Cre02.g147900.t3.1 or Cre02.g147900.t4.1 | -
PGKf: phosphoglycerate kinase, flagellar | 3-Phospho-D-glyceroyl phosphate + ADP ⇌ 3-Phospho-D-glycerate + ATP | flagellum | 2.7.2.3 | - | -
PGKh: phosphoglycerate kinase, chloroplast | 3-Phospho-D-glyceroyl phosphate + ADP ⇌ 3-Phospho-D-glycerate + ATP | chloroplast | 2.7.2.3 | Cre11.g467770.t1.1 | -
PGK: phosphoglycerate kinase | 3-Phospho-D-glycerate + ATP ⇌ 3-Phospho-D-glyceroyl phosphate + ADP | cytosol | 2.7.2.3 | Cre07.g354250.t1.2 | -
GAPDH_nadp: glyceraldehyde-3-phosphate dehydrogenase (NADP+) (phosphorylating) | 3-Phospho-D-glyceroyl phosphate + H+ + NADPH → D-glyceraldehyde 3-phosphate + NADP+ + Phosphate | cytosol | - | Cre12.g556600.t1.2 | -
PGKm: phosphoglycerate kinase, mitochondrial | 3-Phospho-D-glyceroyl phosphate + ADP ⇌ 3-Phospho-D-glycerate + ATP | mitochondria | 2.7.2.3 | - | -
PYKf: pyruvate kinase, flagellar | ADP + H+ + Phosphoenolpyruvate → ATP + Pyruvate | flagellum | 2.7.1.40 | Cre12.g533550.t1.1 or Cre10.g426292.t1.1 or Cre05.g234700.t1.1 or Cre03.g144847.t1.1 or Cre02.g147900.t1.1 or Cre02.g147900.t2.1 or Cre02.g147900.t3.1 or Cre02.g147900.t4.1 | -
RPIh: ribose-5-phosphate isomerase | alpha-D-Ribose 5-phosphate ⇌ D-Ribulose 5-phosphate | chloroplast | 5.3.1.6 | Cre03.g187450.t1.2 | -
PRUK: phosphoribulokinase | ATP + D-Ribulose 5-phosphate → ADP + H+ + D-Ribulose 1,5-bisphosphate | chloroplast | 2.7.1.19 | Cre12.g554800.t1.2 | -
RBPCh: ribulose-bisphosphate carboxylase | CO2 + H2O + D-Ribulose 1,5-bisphosphate → 2 3-Phospho-D-glycerate + 2 H+ | chloroplast | 4.1.1.39 | (rbcL and Cre02.g120100.t1.2) or (rbcL and Cre02.g120150.t1.2) | -
RPEh: D-Ribulose-5-Phosphate 3-Epimerase | D-Ribulose 5-phosphate ⇌ D-Xylulose 5-phosphate | chloroplast | 5.1.3.1 | Cre12.g511900.t1.2 | -
RPE: D-Ribulose-5-Phosphate 3-Epimerase | D-Ribulose 5-phosphate ⇌ D-Xylulose 5-phosphate | cytosol | 5.1.3.1 | Cre02.g116450.t1.2 | -
MDHf: malate dehydrogenase, flagellar | H+ + NADH + Oxaloacetate ⇌ L-Malate + NAD+ | flagellum | 1.1.1.299, 1.1.1.37 | Cre12.g483950.t1.2 | -
MDHx: malate dehydrogenase (NAD) | H+ + NADH + Oxaloacetate ⇌ L-Malate + NAD+ | glyoxysome | - | Cre10.g423250.t1.2 | -
PPC: phosphoenolpyruvate carboxylase | CO2 + H2O + Phosphoenolpyruvate → H+ + Oxaloacetate + Phosphate | cytosol | 4.1.1.31 | Cre11.g476325.t1.1 or Cre03.g171950.t1.1 or Cre16.g673852.t1.1 | -
PPCK: phosphoenolpyruvate carboxykinase | ATP + Oxaloacetate → ADP + CO2 + Phosphoenolpyruvate | cytosol | 4.1.1.49 | Cre02.g141400.t1.2 | -
PYK: pyruvate kinase | ADP + H+ + Phosphoenolpyruvate → ATP + Pyruvate | cytosol | 2.7.1.40 | Cre12.g533550.t1.1 or Cre06.g280950.t1.2 or Cre10.g426292.t1.1 or Cre05.g234700.t1.1 or Cre03.g144847.t1.1 or Cre02.g147900.t1.1 or Cre02.g147900.t2.1 or Cre02.g147900.t3.1 or Cre02.g147900.t4.1 | -